Steroid degradation in Conexibacter woesei (strain DSM 14684 / JCM 11494 / NBRC 100937 / ID131577)
Subsystem of Path2Models BMID000000141596, a genome-scale metabolic model of Conexibacter woesei (strain DSM 14684 / JCM 11494 / NBRC 100937 / ID131577). It holds 6 reactions.
The model assigns no subsystems; reactions are grouped by the KEGG pathway of their KEGG reaction, so a group may be only a fragment of its pathway. Arrows are two-way because the pipeline did not curate directions.

1. 4,5:9,10-diseco-3-hydroxy-5,9,17-trioxoandrosta-1(10),2-diene-4-oate hydrolase ( (2Z,4Z)-2-hydroxyhexa-2,4-dienoate-forming), EC 3.7.1.17
   H2O + 3-Hydroxy-5,9,17-trioxo-4,5:9,10-disecoandrosta-1(10),2-dien-4-oate <=> H(+) + 2-Hydroxy-cis-hex-2,4-dienoate + 9,17-dioxo-1,2,3,4,10,19-hexanorandrostan-5-oate  (intracellular)
   KEGG R09883

2. 3,4-Dihydroxy-9,10-secoandrosta-1,3,5(10)-triene-9,17-dione:oxygen 4,5-oxidoreductase (decyclizing), EC 1.13.11.25
   H(+) + 3-Hydroxy-5,9,17-trioxo-4,5:9,10-disecoandrosta-1(10),2-dien-4-oate <=> 3,4-dihydroxy-9,10-secoandrosta-1,3,5(10)-triene-9,17-dione + dioxygen  (intracellular)
   KEGG R04597

3. 3-hydroxy-9,10-secoandrosta-1,3,5(10)-triene-9,17-dione,FMNH2:oxygen oxidoreductase, EC 1.14.14.12
   H(+) + H2O + 3,4-dihydroxy-9,10-secoandrosta-1,3,5(10)-triene-9,17-dione + flavin mononucleotide <=> FMNH2 + dioxygen + 3-hydroxy-9,10-secoandrosta-1,3,5(10)-triene-9,17-dione  (intracellular)
   KEGG R09819

4. R09885
   3-hydroxy-9,10-secoandrosta-1,3,5(10)-triene-9,17-dione <=> 9alpha-hydroxyandrosta-1,4-diene-3,17-dione  (intracellular)
   KEGG R09885

5. androsta-1,4-diene-3,17-dione,NADH:oxygen oxidoreductase (9alpha-hydroxylating), EC 1.14.13.142
   H2O + 9alpha-hydroxyandrosta-1,4-diene-3,17-dione + NAD(+) <=> H(+) + NADH(2-) + androsta-1,4-diene-3,17-dione + dioxygen  (intracellular)
   KEGG R09860

6. androstenedione:acceptor Delta1-oxidoreductase, EC 1.3.99.4
   androstenedione + an oxidized electron acceptor <=> AH2 + androsta-1,4-diene-3,17-dione  (intracellular)
   KEGG R09884